One subsystem of Path2Models BMID000000142273, a genome-scale metabolic model of Escherichia coli (strain ATCC 9637 / CCM 2024 / DSM 1116 / NCIMB 8666 / NRRL B-766 / W): 22 reactions and 52 genes.
The model assigns no subsystems; reactions are grouped by the KEGG pathway of their KEGG reaction, so a group may be only a fragment of its pathway. Arrows are two-way because the pipeline did not curate directions.

1. Butanoyl-CoA:oxygen 2-oxidoreductase, EC 1.3.3.6, 1.3.8.1, 1.3.8.7, 1.3.99.-, 1.3.99.2, 1.3.99.3
   H(+) + crotonoyl-CoA(4-) + FADH2 ⇌ H(+) + butanoyl-CoA + FAD  (intracellular)
   Genes: ECW_m0241
   KEGG R01175

2. butanal:NAD+ oxidoreductase (CoA-acylating), EC 1.2.1.10, 1.2.1.57
   H(+) + NADH(2-) + butanoyl-CoA ⇌ butanal + CoA + NAD(+)  (intracellular)
   Genes: ECW_m0429 or ECW_m1331
   KEGG R01172

3. R03544, EC 1.1.1.-
   H(+) + NADH(2-) + butanal ⇌ butan-1-ol + NAD(+)  (intracellular)
   KEGG R03544

4. (S)-3-Hydroxybutanoyl-CoA:NAD+ oxidoreductase, EC 1.1.1.157, 1.1.1.211, 1.1.1.35
   H(+) + NADH(2-) + acetoacetyl-CoA(4-) ⇌ (S)-3-hydroxybutanoyl-CoA(4-) + NAD(+)  (intracellular)
   Genes: ECW_m2529 or ECW_m4146 or ECW_m1529
   KEGG R01975

5. (S)-3-Hydroxybutanoyl-CoA hydro-lyase, EC 4.2.1.-, 4.2.1.116, 4.2.1.17, 4.2.1.55
   H2O + crotonoyl-CoA(4-) ⇌ (S)-3-hydroxybutanoyl-CoA(4-)  (intracellular)
   Genes: ECW_m1527 or ECW_m2529 or ECW_m4146
   KEGG R03026

6. (S)-3-Hydroxybutanoyl-CoA 3-epimerase, EC 5.1.2.3
   (R)-3-hydroxybutanoyl-CoA(4-) ⇌ (S)-3-hydroxybutanoyl-CoA(4-)  (intracellular)
   Genes: ECW_m2529 or ECW_m4146
   KEGG R03276

7. (S)-3-Hydroxybutanoyl-CoA:NADP+ oxidoreductase, EC 1.1.1.157, 1.1.1.35
   H(+) + acetoacetyl-CoA(4-) + NADPH ⇌ (S)-3-hydroxybutanoyl-CoA(4-) + NADP(+)  (intracellular)
   Genes: ECW_m1529 or ECW_m2529 or ECW_m4146
   KEGG R01976

8. Succinate-semialdehyde:NADP+ oxidoreductase, EC 1.2.1.16, 1.2.1.79
   2 H(+) + succinate(2-) + NADPH ⇌ 4-oxobutanoate + H2O + NADP(+)  (intracellular)
   Genes: ECW_m2858 or MetaCyc_GJE5_2854_MONOMER
   KEGG R00714

9. Succinate-semialdehyde:NAD+ oxidoreductase, EC 1.2.1.16, 1.2.1.24
   2 H(+) + NADH(2-) + succinate(2-) ⇌ 4-oxobutanoate + H2O + NAD(+)  (intracellular)
   Genes: ECW_m2858
   KEGG R00713

10. (R)-Malate:NAD+ oxidoreductase (decarboxylating), EC 1.1.1.83
   (R)-malate(2-) + NAD(+) ⇌ NADH(2-) + CO(2) + pyruvate  (intracellular)
   Genes: ECW_m1969
   KEGG R00215

11. L-glutamate 1-carboxy-lyase (4-aminobutanoate-forming), EC 4.1.1.15, 4.1.1.19
   H(+) + L-glutamate ⇌ CO(2) + 4-aminobutanoate  (intracellular)
   Genes: ECW_m1621 or ECW_m3780 or MetaCyc_GJE5_128_MONOMER or MetaCyc_GJE5_1618_MONOMER or MetaCyc_GJE5_3770_MONOMER
   KEGG R00261

12. 4-aminobutanoate:2-oxoglutarate aminotransferase, EC 2.6.1.19
   4-oxobutanoate + L-glutamate ⇌ 4-aminobutanoate + 2-oxoglutarate  (intracellular)
   Genes: ECW_m1398 or ECW_m2859
   KEGG R01648

13. 4-aminobutyrate transaminase (pyruvate dependent), EC 2.6.1.-, 2.6.1.96
   4-oxobutanoate + L-alanine zwitterion ⇌ 4-aminobutanoate + pyruvate  (intracellular)
   Genes: ECW_m1398 or ECW_m2859
   KEGG R10178

14. pyruvate:pyruvate acetaldehydetransferase (decarboxylating), EC 2.2.1.6, 4.1.3.18
   H(+) + 2 pyruvate ⇌ CO(2) + 2-acetyllactate  (intracellular)
   Genes: ECW_m0077 or ECW_m0078 or ECW_m3968 or ECW_m3969 or ECW_m4067 or ECW_m4068 or MetaCyc_GJE5_77_MONOMER or MetaCyc_GJE5_78_MONOMER or MetaCyc_GJE5_3958_MONOMER or MetaCyc_GJE5_3959_MONOMER or MetaCyc_GJE5_4057_MONOMER or MetaCyc_GJE5_4058_MONOMER
   KEGG R00006, R00226

15. pyruvate:ferredoxin 2-oxidoreductase (CoA-acetylating), EC 1.2.7.-, 1.2.7.1
   H(+) + CO(2) + reduced ferredoxin + acetyl-CoA(4-) ⇌ CoA + oxidized ferredoxin + pyruvate  (intracellular)
   Genes: ECW_m0111 or ECW_m0112 or ECW_m0113 or ECW_m0881 or ECW_m1013 or ECW_m3383 or ECW_m4307 or ECW_m1511 or MetaCyc_GJE5_1508_MONOMER
   KEGG R01196

16. Acetyl-CoA:formate C-acetyltransferase, EC 1.97.1.4, 2.3.1.54
   CoA + pyruvate ⇌ acetyl-CoA(4-) + formate  (intracellular)
   Genes: ECW_m0881 or ECW_m1013 or ECW_m3383 or ECW_m4307 or ECW_m0111 or ECW_m0112 or ECW_m0113 or MetaCyc_GJE5_879_MONOMER or MetaCyc_GJE5_1010_MONOMER or MetaCyc_GJE5_4297_MONOMER
   KEGG R00212

17. Acetyl-CoA:acetyl-CoA C-acetyltransferase, EC 2.3.1.16, 2.3.1.9
   CoA + acetoacetyl-CoA(4-) ⇌ 2 acetyl-CoA(4-)  (intracellular)
   Genes: ECW_m3089
   KEGG R00238

18. Butanoyl-CoA:acetate CoA-transferase, EC 2.8.3.8
   acetyl-CoA(4-) + butyrate ⇌ butanoyl-CoA + acetate  (intracellular)
   KEGG R01179

19. Butanoyl-CoA:(acceptor) 2,3-oxidoreductase, EC 1.3.1.44, 1.3.8.1, 1.3.99.2
   H(+) + NADH(2-) + crotonoyl-CoA(4-) ⇌ butanoyl-CoA + NAD(+)  (intracellular)
   Genes: ECW_m0241
   KEGG R01171

20. Succinate:ubiquinone oxidoreductase, EC 1.3.5.1
   succinate(2-) + Ubiquinone ⇌ Ubiquinol + fumarate(2-)  (intracellular)
   Genes: ECW_m0776 or ECW_m0777 or ECW_m0778 or ECW_m0779 or ECW_m4515 or ECW_m4516 or ECW_m4517 or ECW_m4518
   KEGG R02164

21. R03937, EC 4.2.1.-
   4 H(+) + H2O + trans-glutaconyl-CoA ⇌ 3 H(+) + 2-Hydroxyglutaryl-CoA  (intracellular)
   Genes: MetaCyc_GJE5_4679_MONOMER
   KEGG R03937

22. (3R)-3-Hydroxybutanoyl-CoA hydro-lyase, EC 1.1.1.36, 4.2.1.55
   H2O + crotonoyl-CoA(4-) ⇌ (R)-3-hydroxybutanoyl-CoA(4-)  (intracellular)
   Genes: MetaCyc_GJE5_1524_MONOMER
   KEGG R03027

Subsystem: Butanoate metabolism